Glutathione metabolism in Clostridium acidurici (strain ATCC 7906 / DSM 604 / KCTC 5404 / 9a)
Subsystem of Path2Models BMID000000142559, a genome-scale metabolic model of Clostridium acidurici (strain ATCC 7906 / DSM 604 / KCTC 5404 / 9a). It holds 7 reactions and 5 genes.
The model assigns no subsystems; reactions are grouped by the KEGG pathway of their KEGG reaction, so a group may be only a fragment of its pathway. Arrows are two-way because the pipeline did not curate directions.

1. S-adenosylmethioninamine:spermidine 3-aminopropyltransferase, EC 2.5.1.16, 2.5.1.22
   H(+) + 5'-S-methyl-5'-thioadenosine + spermine(4+) ⇌ spermidine(3+) + S-adenosylmethioninaminium  (intracellular)
   Genes: Curi_c01460 or Curi_c27610

2. S-adenosylmethioninamine:putrescine 3-aminopropyltransferase, EC 2.5.1.16
   H(+) + spermidine(3+) + 5'-S-methyl-5'-thioadenosine ⇌ putrescine + S-adenosylmethioninaminium  (intracellular)
   Genes: Curi_c01460 or Curi_c27610

3. S-adenosylmethioninamine:cadaverine 3-aminopropyltransferase, EC 2.5.1.16
   H(+) + 5'-S-methyl-5'-thioadenosine + aminopropylcadaverine ⇌ S-adenosylmethioninaminium + cadaverine  (intracellular)
   Genes: Curi_c01460 or Curi_c27610

4. Isocitrate:NADP+ oxidoreductase (decarboxylating), EC 1.1.1.42
   CO(2) + 2-oxoglutarate + NADPH ⇌ NADP(+) + isocitrate(3-)  (intracellular)
   Genes: Curi_c28890

5. L-glutamate:L-cysteine gamma-ligase (ADP-forming), EC 6.3.2.2
   H(+) + L-gamma-glutamyl-L-cysteinate(1-) + ADP + phosphate ⇌ ATP + L-cysteine zwitterion + L-glutamate  (intracellular)
   Genes: Curi_c21700

6. L-cysteinylglycine dipeptidase, EC 3.4.11.1, 3.4.11.2, 3.4.11.23, 3.4.13.-, 3.4.13.18, 3.4.13.3
   H2O + L-cysteinylglycine ⇌ glycine + L-cysteine zwitterion  (intracellular)
   Genes: Curi_c17640

7. R04951, EC 3.4.11.1, 3.4.11.2, 3.4.11.23, 3.4.13.-
   H2O + R-S-Cysteinylglycine ⇌ S-alkyl-L-cysteine + glycine  (intracellular)
   Genes: Curi_c17640

Genes: Curi_c01460, Curi_c27610, Curi_c28890, Curi_c21700, Curi_c17640